One subsystem of 633701.0 (lanl/friendlyNets), a genome-scale metabolic model of Hoylesella saccharolytica: 9 reactions and 7 genes.
The model file names no subsystems; reactions are grouped by the subsystem or pathway that their identifiers have in BiGG, VMH, KEGG or MetaCyc, so a group may be only a fragment of its pathway.

1. 5-methyltetrahydrofolate:NADP+ oxidoreductase, EC 1.5.1.20
   NADP + 5-Methyltetrahydrofolate ⇌ NADPH + 5-10-Methylenetetrahydrofolate + H+  (cytosol)
   Genes: EKX96216.1

2. 5,10-methylenetetrahydrofolate:NADP+ oxidoreductase, EC 1.5.1.5
   NADP + 5-10-Methylenetetrahydrofolate ⇌ 5-10-Methenyltetrahydrofolate + NADPH  (cytosol)
   Genes: EKY02971.1

3. 5,10-Methenyltetrahydrofolate 5-hydrolase(decyclizing), EC 3.5.4.9
   H2O + 5-10-Methenyltetrahydrofolate ⇌ H+ + 10-Formyltetrahydrofolate  (cytosol)
   Genes: EKY02971.1

4. rxn03005, EC 2.1.2.2
   N-Formyl-GAR + 2 H+ + Tetrahydrofolate ⇌ GAR + H2O + 5-10-Methenyltetrahydrofolate  (cytosol)
   Genes: EKX99605.1

5. S-Aminomethyldihydrolipoylprotein:(6S)-tetrahydrofolate aminomethyltransferase (ammonia-forming), EC 2.1.2.10
   H2O + 5-10-Methenyltetrahydrofolate ⇌ H+ + 5-Formyltetrahydrofolate  (cytosol)
   Genes: EKX99732.1

6. 5-Formyltetrahydrofolate cyclo-ligase (ADP-forming), EC 6.3.3.2
   5-Formyltetrahydrofolate + ATP → ADP + Phosphate + 5-10-Methenyltetrahydrofolate  (cytosol)
   Genes: EKY01591.1

7. Formate:tetrahydrofolate ligase (ADP-forming), EC 6.3.4.3
   ATP + Formate + Tetrahydrofolate → ADP + Phosphate + 10-Formyltetrahydrofolate  (cytosol)
   Genes: EKY01230.1

8. 5,6,7,8-Tetrahydrofolate:NADP+ oxidoreductase, EC 1.5.1.3
   NADP + Tetrahydrofolate ⇌ NADPH + H+ + Dihydrofolate  (cytosol)
   Genes: EKY03082.1

9. Dihydrofolate:NADP+ oxidoreductase, EC 1.5.1.3
   Dihydrofolate + NADP ⇌ Folate + NADPH + H+  (cytosol)
   Genes: EKY03082.1

Subsystem: One carbon pool by folate